Pathway: Novobiocin biosynthesis - Salmonella enterica subsp. enterica serovar Typhimurium DT2
KEGG pathway senr00401
Organism: Salmonella enterica subsp. enterica serovar Typhimurium DT2 (Prokaryotes > Bacteria > Enterobacteria > Salmonella)
Genes are placed on KEGG's reference pathway by orthology. The organism may not use every step.
Class: Metabolism > Biosynthesis of other secondary metabolites

Reactions:
  L-Tyrosine <=> 3-(4-Hydroxyphenyl)pyruvate. L-Tyrosine + 2-Oxoglutarate <=> 3-(4-Hydroxyphenyl)pyruvate + L-Glutamate (R00734, EC 2.6.1.1, 2.6.1.57, 2.6.1.9). Catalysed by aspartate aminotransferase: aspC (STMDT2_09341); histidinol-phosphate aminotransferase: hisC (STMDT2_20471); aromatic-amino-acid transaminase: tyrB (STMDT2_40981).
  Prephenate => 3-(4-Hydroxyphenyl)pyruvate. Prephenate + NAD+ <=> 3-(4-Hydroxyphenyl)pyruvate + CO2 + NADH + H+ (R01728, EC 1.3.1.12). Catalysed by chorismate mutase / prephenate dehydrogenase: tyrA (STMDT2_26151).
